One subsystem of ecoli_k12_genome (kshitijtandon/fisabio-gapseq-workshop), a genome-scale metabolic model of an organism or community that the file does not name: 4 reactions and 2 genes.

1. alpha-ribazole 5-phosphate phosphatase, EC 3.1.3.73
   H2O + alpha-Ribazole 5'-phosphate -> Phosphate + alpha-Ribazole  (cytosol)
   Genes: NP_415171.1

2. Adenosylcobalamin 5'-phosphate synthase, EC 2.7.8.26
   alpha-Ribazole + Adenosylcobinamide-GDP <-> H+ + GMP + Calomide  (cytosol)
   Genes: NP_416496.1

3. adenosylcobinamide-GDP ribazoletransferase, EC 2.7.8.26
   Adenosylcobinamide-GDP + N1-(5-Phospho-alpha-D-ribosyl)-5-hydroxybenzimidazole -> H+ + GMP + Coalpha-[alpha-(5-hydroxybenzimidazolyl)]-Cobeta-adenosylcobamide 5'-phosphate  (cytosol)
   Genes: NP_416496.1

4. adenosylcobalamin/?-ribazole phosphatase, EC 3.1.3.73
   H2O + Coalpha-[alpha-(5-hydroxybenzimidazolyl)]-Cobeta-adenosylcobamide 5'-phosphate -> Phosphate + Coalpha-[alpha-(5-hydroxybenzimidazolyl)]-Cobeta-adenosylcobamide  (cytosol)
   Genes: NP_415171.1

Genes: NP_415171.1, NP_416496.1

Subsystem: 4-methylphenyl adenosylcobamide biosynthesis from adenosylcobinamide-GDP